Path2Models BMID000000141036: Steroid degradation
Organism: Nocardia cyriacigeorgica (strain GUH-2)
9 reactions and 20 genes.
The model assigns no subsystems; reactions are grouped by the KEGG pathway of their KEGG reaction, so a group may be only a fragment of its pathway. Arrows are two-way because the pipeline did not curate directions.

1. cholest-4-en-3-one,NADH:oxygen oxidoreductase (26-hydroxylating), EC 1.14.13.141
   H2O + 3-oxocholest-4-en-26-ol + NAD(+) <=> H(+) + NADH(2-) + dioxygen + cholest-4-en-3-one  (intracellular)
   Genes: NOCYR_0531 or NOCYR_2255

2. Cholesterol:oxygen oxidoreductase, EC 1.1.3.6
   cholesterol + dioxygen <=> hydrogen peroxide + cholest-4-en-3-one  (intracellular)
   Genes: NOCYR_0288 or NOCYR_1949 or NOCYR_2706 or NOCYR_2813

3. androsta-1,4-diene-3,17-dione,NADH:oxygen oxidoreductase (9alpha-hydroxylating), EC 1.14.13.142
   H2O + 9alpha-hydroxyandrosta-1,4-diene-3,17-dione + NAD(+) <=> H(+) + NADH(2-) + androsta-1,4-diene-3,17-dione + dioxygen  (intracellular)
   Genes: NOCYR_0504 or NOCYR_2402 or NOCYR_2420 or NOCYR_2512 or NOCYR_4851

4. androstenedione:acceptor Delta1-oxidoreductase, EC 1.3.99.4
   androstenedione + an oxidized electron acceptor <=> AH2 + androsta-1,4-diene-3,17-dione  (intracellular)
   Genes: NOCYR_0490

5. 3-Oxo-5alpha-steroid:(acceptor) delta4-oxidoreductase, EC 1.3.99.5
   5alpha-androstane-3,17-dione + an oxidized electron acceptor <=> androstenedione + AH2  (intracellular)
   Genes: NOCYR_0491 or NOCYR_3994 or NOCYR_4393

6. 5-androstene-3,17-dione delta5-delta4-isomerase, EC 5.3.3.1
   androstenedione <=> 5-androstene-3,17-dione  (intracellular)
   Genes: NOCYR_1399

7. 3-hydroxy-9,10-secoandrosta-1,3,5(10)-triene-9,17-dione,FMNH2:oxygen oxidoreductase, EC 1.14.14.12
   H(+) + H2O + 3,4-dihydroxy-9,10-secoandrosta-1,3,5(10)-triene-9,17-dione + flavin mononucleotide <=> FMNH2 + dioxygen + 3-hydroxy-9,10-secoandrosta-1,3,5(10)-triene-9,17-dione  (intracellular)
   Genes: NOCYR_0500 or NOCYR_0503

8. 3,4-Dihydroxy-9,10-secoandrosta-1,3,5(10)-triene-9,17-dione:oxygen 4,5-oxidoreductase (decyclizing), EC 1.13.11.25
   H(+) + 3-Hydroxy-5,9,17-trioxo-4,5:9,10-disecoandrosta-1(10),2-dien-4-oate <=> 3,4-dihydroxy-9,10-secoandrosta-1,3,5(10)-triene-9,17-dione + dioxygen  (intracellular)
   Genes: NOCYR_0501

9. 4,5:9,10-diseco-3-hydroxy-5,9,17-trioxoandrosta-1(10),2-diene-4-oate hydrolase ( (2Z,4Z)-2-hydroxyhexa-2,4-dienoate-forming), EC 3.7.1.17
   H2O + 3-Hydroxy-5,9,17-trioxo-4,5:9,10-disecoandrosta-1(10),2-dien-4-oate <=> H(+) + 2-Hydroxy-cis-hex-2,4-dienoate + 9,17-dioxo-1,2,3,4,10,19-hexanorandrostan-5-oate  (intracellular)
   Genes: NOCYR_0502

Genes: NOCYR_0288, NOCYR_1949, NOCYR_2706, NOCYR_2813, NOCYR_0531, NOCYR_2255, NOCYR_0500, NOCYR_0503, NOCYR_0501, NOCYR_0502, NOCYR_0490, NOCYR_0504, NOCYR_2402, NOCYR_2420, NOCYR_2512, NOCYR_4851, NOCYR_0491, NOCYR_3994, NOCYR_4393, NOCYR_1399